Taurine and hypotaurine metabolism in Lacticaseibacillus casei 12A
Subsystem of Lactobacillus casei 12A (Tjmoutinho/Lactobacillus), a genome-scale metabolic model of Lacticaseibacillus casei 12A. It holds 3 reactions and 4 genes.
The model file names no subsystems; reactions are grouped by the subsystem or pathway that their identifiers have in BiGG, VMH, KEGG or MetaCyc, so a group may be only a fragment of its pathway.

1. ATP:acetate phosphotransferase (rxn00225_c), EC 2.7.2.1, 2.7.2.15
   ATP + Acetate ⇌ ADP + Acetylphosphate  (cytosol)
   Genes: 1051650_._4_._peg_._139 or 1051650_._4_._peg_._2095

2. acetyl-CoA:phosphate acetyltransferase (rxn00173_c), EC 2.3.1.8
   Phosphate + Acetyl-CoA ⇌ CoA + Acetylphosphate  (cytosol)
   Genes: 1051650_._4_._peg_._828

3. L-arginine:taurine amidinotransferase (rxn14301_c), EC 2.1.4.1
   L-Arginine + Taurine ⇌ Ornithine + Taurocyamine  (cytosol)
   Genes: 1051650_._4_._peg_._2657

Genes: 1051650_._4_._peg_._139, 1051650_._4_._peg_._2095, 1051650_._4_._peg_._2657, 1051650_._4_._peg_._828